Pyruvate metabolism in Lacticaseibacillus rhamnosus
Subsystem of Lactobacillus rhamnosus strain 24 (Tjmoutinho/Lactobacillus), a genome-scale metabolic model of Lacticaseibacillus rhamnosus. It holds 10 reactions and 18 genes.
The model file names no subsystems; reactions are grouped by the subsystem or pathway that their identifiers have in BiGG, VMH, KEGG or MetaCyc, so a group may be only a fragment of its pathway.

reaction | equation | compartment | EC | gene rule | PMID
rxn00146_c: (R)-Lactate:ferricytochrome-c 2-oxidoreductase | 2 Cytochrome c3+ + D-Lactate <-> Pyruvate + 2 H+ + 2 Cytochrome c2+ | cytosol | 1.1.2.4 | 47715__SBML_DOTCSBML_DOT__peg_._742 or 47715__SBML_DOTCSBML_DOT__peg_._978 | -
rxn00152_c: Pyruvate:oxygen 2-oxidoreductase (phosphorylating) | O2 + Phosphate + Pyruvate + H+ -> CO2 + H2O2 + Acetylphosphate | cytosol | 1.2.3.3 | 47715__SBML_DOTCSBML_DOT__peg_._2648 or 47715__SBML_DOTCSBML_DOT__peg_._727 | -
rxn00500_c: (R)-Lactate:NAD+ oxidoreductase | NAD + D-Lactate <-> NADH + Pyruvate + H+ | cytosol | 1.1.1.28 | (47715__SBML_DOTCSBML_DOT__peg_._742 or 47715__SBML_DOTCSBML_DOT__peg_._978) or (47715__SBML_DOTCSBML_DOT__peg_._742 or 47715__SBML_DOTCSBML_DOT__peg_._978) | -
rxn00145_c: (S)-Lactate:ferricytochrome-c 2-oxidoreductase | 2 Cytochrome c3+ + L-Lactate <-> Pyruvate + 2 H+ + 2 Cytochrome c2+ | cytosol | 1.1.2.3 | 47715__SBML_DOTCSBML_DOT__peg_._1438 or 47715__SBML_DOTCSBML_DOT__peg_._1894 or 47715__SBML_DOTCSBML_DOT__peg_._2345 or 47715__SBML_DOTCSBML_DOT__peg_._358 | -
rxn00151_c: ATP:pyruvate,phosphate phosphotransferase | ATP + Phosphate + Pyruvate <-> PPi + AMP + Phosphoenolpyruvate + 2 H+ | cytosol | 2.7.9.1 | 47715__SBML_DOTCSBML_DOT__peg_._1151 | -
rxn00157_c: Acetyl-CoA:formate C-acetyltransferase | Acetyl-CoA + Formate <-> CoA + Pyruvate | cytosol | 2.3.1.54 | 47715__SBML_DOTCSBML_DOT__peg_._251 or 47715__SBML_DOTCSBML_DOT__peg_._250 | -
rxn00162_c: oxaloacetate carboxy-lyase (pyruvate-forming) | Oxaloacetate + H+ -> CO2 + Pyruvate | cytosol | 1.1.1.38, 1.1.1.40, 4.1.1.112 | 47715__SBML_DOTCSBML_DOT__peg_._2555 or 47715__SBML_DOTCSBML_DOT__peg_._2564 or 47715__SBML_DOTCSBML_DOT__peg_._2563 or 47715__SBML_DOTCSBML_DOT__peg_._171 | -
rxn00159_c: (S)-malate:NAD+ oxidoreductase (decarboxylating) | NAD + L-Malate -> NADH + CO2 + Pyruvate | cytosol | 1.1.1.38, 1.1.1.39 | 47715__SBML_DOTCSBML_DOT__peg_._481 | -
rxn00161_c: (S)-Malate:NADP+ oxidoreductase(oxaloacetate-decarboxylating) | NADP + L-Malate -> NADPH + CO2 + Pyruvate | cytosol | 1.1.1.40 | 47715__SBML_DOTCSBML_DOT__peg_._2519 | -
rxn00542_c: (S)-lactate acetaldehyde-lyase (formate-forming) | L-Lactate <-> Formate + Acetaldehyde | cytosol | 4.1.2.36 | 47715__SBML_DOTCSBML_DOT__peg_._2074 | -